Organism: Homo sapiens
Category: Metabolic

Steps:
1. NADH + Dihydroxyacetone phosphate + Hydrogen Ion => NAD + Glycerol 3-phosphate; catalyst: Glycerol-3-phosphate dehydrogenase [NAD(+)], cytoplasmic (GPD1)
2. Decanoyl-CoA + Glycerol 3-phosphate => Coenzyme A + LPA(10:0/0:0); catalyst: Glycerol-3-phosphate acyltransferase 1, mitochondrial (GPAM)
3. Isododecanoyl-CoA + LPA(10:0/0:0) => Coenzyme A + PA(10:0/i-12:0); catalyst: 1-acyl-sn-glycerol-3-phosphate acyltransferase alpha (AGPAT1)
4. Water + PA(10:0/i-12:0) => DG(10:0/i-12:0/0:0) + Phosphate; catalyst: Phosphatidate phosphatase LPIN1 (LPIN1)
5. DG(10:0/i-12:0/0:0) + Isotridecanoyl-CoA => Coenzyme A + TG(10:0/i-12:0/i-13:0); catalyst: Diacylglycerol O-acyltransferase 1 (DGAT1)

Linked pathways:
Glycolysis via Dihydroxyacetone phosphate

Proteins:
Glycerol-3-phosphate acyltransferase 1, mitochondrial (GPAM, Q9HCL2); Glycerol-3-phosphate dehydrogenase [NAD(+)], cytoplasmic (GPD1, P21695); 1-acyl-sn-glycerol-3-phosphate acyltransferase alpha (AGPAT1, Q99943); Diacylglycerol O-acyltransferase 1 (DGAT1, O75907); Phosphatidate phosphatase LPIN1 (LPIN1, Q14693)

Metabolites:
Coenzyme A; DG(10:0/i-12:0/0:0); Decanoyl-CoA; Dihydroxyacetone phosphate; Glycerol 3-phosphate; Hydrogen Ion; Isododecanoyl-CoA; Isotridecanoyl-CoA; LPA(10:0/0:0); NAD; NADH; PA(10:0/i-12:0); Phosphate; TG(10:0/i-12:0/i-13:0); Water

Summary:
A triglyceride (TG, triacylglycerol, TAG, or triacylglyceride) is an ester derived from glycerol and three fatty acids. Triglycerides are the main constituents of body fat in humans and other animals, as well as vegetable fat. They are also present in the blood to enable the bidirectional transference of adipose fat and blood glucose from the liver, and are a major component of human skin oils. (Wikipedia) De novo biosynthesis of triglycerides is also known as the phosphatidic acid pathway, and it is mainly associated with the liver and adipose tissue. All membrane-localized enzymes are coloured dark green in the image. First, dihydroxyacetone phosphate (or glycerone phosphate) from glycolysis is used by the cytosolic enzyme glycerol-3-phosphate dehydrogenase [NAD(+)] to synthesize sn-glycerol 3-phosphate. Second, the mitochondrial outer membrane enzyme glycerol-3-phosphate acyltransferase esterifies an acyl-group to the sn-1 position of sn-glycerol 3-phosphate to form 1-acyl-sn-glycerol 3-phosphate (lysophosphatidic acid or LPA). The next three steps are localized to the endoplasmic reticulum membrane. The enzyme 1-acyl-sn-glycerol-3-phosphate acyltransferase converts LPA into phosphatidic acid (1,2-diacyl-sn-glycerol 3-phosphate) by esterifying an acyl-group to the sn-2 position of the glycerol backbone. Next, magnesium-dependent phosphatidate phosphatase catalyzes the conversion of phosphatidic acid into diacylglycerol. Last, the enzyme diacylglycerol O-acyltransferase synthesizes triacylglycerol from diacylglycerol and a fatty acyl-CoA.

References:
PMID 18238778, PMID 21873652, PMID 16214399, PMID 8944226, PMID 24549054, PMID 7772607, PMID 14702039, PMID 17974005

Pathway: De Novo Triacylglycerol Biosynthesis TG(10:0/i-12:0/i-13:0) (SMP0032080, PW032979)